Model Exported from COBRA Toolbox (emilpaulitz/PCM): Purine metabolism
Organism: an organism or community that the file does not name
56 reactions and 16 genes.

1. 1-(5'-phosphoribosyl)-5-amino-4-(N-succinocarboxamide)-imidazole AMP-lyase (R04559_EXP_1), EC 4.3.2.2
   (2S)-2-[5-amino-1-(5-O-phosphonato-beta-D-ribosyl)imidazole-4-carboxamido]succinate -> 5-amino-1-(5-phospho-D-ribosyl)imidazole-4-carboxamide + Fumarate  (chloroplast)
   Genes: ATJea_1G41430

2. 1-(5'-phosphoribosyl)-5-amino-4-(N-succinocarboxamide)-imidazole AMP-lyase (R04559_EXP_2), EC 4.3.2.2
   (2S)-2-[5-amino-1-(5-O-phosphonato-beta-D-ribosyl)imidazole-4-carboxamido]succinate -> 5-amino-1-(5-phospho-D-ribosyl)imidazole-4-carboxamide + Fumarate  (chloroplast)
   Genes: ATJea_4G25610

3. IMP_L-Aspartate ligase (IMPAL_h), EC 6.3.4.4
   Aspartate + Inosine 5-Monophosphate + Guanosine triphosphate -> Orthophosphate + 2 H+, proton + adenylo-succinate + Guanosine diphosphate  (chloroplast)
   Genes: ATJea_3G52910

4. AMP aminohydrolase (R00181)
   Adenosine 5-monophosphate + H2O, water + H+, proton -> Inosine 5-Monophosphate + Ammonia  (chloroplast)
   Note: Evidence and GPR from Uniprot or BRENDA

5. IMP 1,2-hydrolase (decyclizing) (R01127), EC 3.5.4.10
   H2O, water + Inosine 5-Monophosphate -> 5-Formamidoimidazole-4-carboxamide ribotide  (chloroplast)
   Genes: ATJea_2G34090

6. IMP 1,2-hydrolase (decyclizing) (reversible) (R01127_REV), EC 3.5.4.10
   5-Formamidoimidazole-4-carboxamide ribotide -> H2O, water + Inosine 5-Monophosphate  (chloroplast)
   Genes: ATJea_2G34090

7. ATP pyrophosphohydrolase (R00087)
   H2O, water + Adenosine 5-triphosphate -> Adenosine 5-monophosphate + Diphosphate, Pyrophosphate + H+, proton  (chloroplast)

8. ATP:AMP phosphotransferase (R00127), EC 2.7.4.3
   Adenosine 5-monophosphate + Adenosine 5-triphosphate -> 2 Adenosine 5-diphosphate  (chloroplast)
   Genes: ATJea_5G35650

9. ATP:AMP phosphotransferase (reversible) (R00127_REV), EC 2.7.4.3
   2 Adenosine 5-diphosphate -> Adenosine 5-monophosphate + Adenosine 5-triphosphate  (chloroplast)
   Genes: ATJea_5G35650

10. ATP:GDP phosphotransferase (R00330), EC 2.7.4.6
   Adenosine 5-triphosphate + Guanosine diphosphate -> Adenosine 5-diphosphate + Guanosine triphosphate  (chloroplast)
   Genes: ATJea_5G62020

11. ATP:nucleoside-diphosphate phosphotransferase (reversible) (R00331_REV), EC 2.7.4.6
   Adenosine 5-diphosphate + Nucleoside triphosphate -> Adenosine 5-triphosphate + H+, proton + NDP  (chloroplast)
   Genes: ATJea_5G62020

12. ATP:nucleoside-diphosphate phosphotransferase (R00331), EC 2.7.4.6
   Adenosine 5-triphosphate + H+, proton + NDP -> Adenosine 5-diphosphate + Nucleoside triphosphate  (chloroplast)
   Genes: ATJea_5G62020

13. ATP:GMP phosphotransferase (reversible) (R00332_REV)
   Adenosine 5-diphosphate + 2 H+, proton + Guanosine diphosphate -> Adenosine 5-triphosphate + GMP  (chloroplast)
   Note: Imported from aragem model, gpr from Uniprot

14. ATP:GMP phosphotransferase (R00332)
   Adenosine 5-triphosphate + GMP -> Adenosine 5-diphosphate + 2 H+, proton + Guanosine diphosphate  (chloroplast)
   Note: Imported from aragem model, gpr from Uniprot

15. ATP:IDP phosphotransferase (reversible) (R00722_REV), EC 2.7.4.6
   Adenosine 5-diphosphate + ITP -> Adenosine 5-triphosphate + H+, proton + IDP  (chloroplast)
   Genes: ATJea_5G62020

16. ATP:GTP 3'-diphosphotransferase (R00429_EXP_1)
   Adenosine 5-triphosphate + Guanosine triphosphate -> Adenosine 5-monophosphate + Guanosine 3'-diphosphate 5'-triphosphate  (chloroplast)
   Genes: ATJea_1G49520
   Note: Imported from aragem model, gpr from Uniprot

17. ATP:GTP 3'-diphosphotransferase (R00429_EXP_2)
   Adenosine 5-triphosphate + Guanosine triphosphate -> Adenosine 5-monophosphate + Guanosine 3'-diphosphate 5'-triphosphate  (chloroplast)
   Genes: ATJea_3G23100
   Note: Imported from aragem model, gpr from Uniprot

18. ATP:adenylylsulfate 3'-phosphotransferase (R00509)
   Adenosine 5-triphosphate + 3 H+, proton + Adenosine 5-phosphosulfate -> Adenosine 5-diphosphate + 3'-Phosphoadenylyl sulfate  (chloroplast)
   Genes: ATJea_2G15550
   Note: Imported from aragem model, gpr from Uniprot

19. ATP:dAMP phosphotransferase (reversible) (R01547_REV)
   Adenosine 5-diphosphate + dADP -> Adenosine 5-triphosphate + dAMP  (chloroplast)
   Genes: ATJea_5G35650

20. ATP:IDP phosphotransferase (R00722), EC 2.7.4.6
   Adenosine 5-triphosphate + H+, proton + IDP -> Adenosine 5-diphosphate + ITP  (chloroplast)
   Genes: ATJea_5G62020

21. ATP:dIDP phosphotransferase (reversible) (R03530_REV)
   Adenosine 5-diphosphate + dITP -> Adenosine 5-triphosphate + H+, proton + dIDP  (chloroplast)
   Genes: ATJea_5G62020

22. ATP:dADP phosphotransferase (R01137), EC 2.7.4.6
   Adenosine 5-triphosphate + dADP -> Adenosine 5-diphosphate + dATP  (chloroplast)
   Genes: ATJea_5G62020

23. ATP:guanosine 5'-phosphotransferase (R01228)
   Adenosine 5-triphosphate + H+, proton + Guanosine -> Adenosine 5-diphosphate + GMP  (chloroplast)
   Note: Evidence and GPR from Uniprot or BRENDA

24. xanthosine-5'-phosphate:ammonia ligase (AMP-forming) (R01230)
   Adenosine 5-triphosphate + Xanthosine 5'-phosphate + Ammonia -> Adenosine 5-monophosphate + Diphosphate, Pyrophosphate + 2 H+, proton + GMP  (chloroplast)
   Note: Evidence and GPR from Uniprot or BRENDA

25. 5-phosphoribosylamine:diphosphate phospho-alpha-D-ribosyltransferase (glutamate-amidating) (R01072_EXP_1), EC 2.4.2.14
   Diphosphate, Pyrophosphate + Glutamate + 5-phospho-beta-D-ribosylaminium -> H2O, water + Glutamine + 5-Phosphoribosyl 1-pyrophosphate  (chloroplast)
   Genes: ATJea_2G16670

26. (S)-ureidoglycolate amidohydrolase (decarboxylating) (R00469)
   H2O, water + 2 H+, proton + (S)-Ureidoglycolate -> Glyoxylate + CO2, carbon dioxide + 2 Ammonia  (chloroplast)
   Note: Evidence and GPR from Uniprot or BRENDA

27. 1-(5-phospho-D-ribosyl)-5-amino-4-imidazolecarboxylate carboxy-lyase (reversible) (R04209_REV), EC 4.1.1.21
   5-Aminoimidazole ribonucleotide + CO2, carbon dioxide -> H+, proton + 5-amino-1-(5-phosphonato-D-ribosyl)imidazolium-4-carboxylate  (chloroplast)
   Genes: ATJea_2G36650

28. D-Ribose 1,5-phosphomutase (reversible) (R01057_REV)
   2 H+, proton + D-Ribose 5-phosphate -> alpha-D-Ribose 1-phosphate  (chloroplast)
   Genes: ATJea_5G50700

29. D-Ribose 1,5-phosphomutase (R01057)
   alpha-D-Ribose 1-phosphate -> 2 H+, proton + D-Ribose 5-phosphate  (chloroplast)
   Genes: ATJea_5G50700

30. IMP:NAD+ oxidoreductase (R01130)
   H2O, water + H+, proton + Inosine 5-Monophosphate + Nicotinamide adenine dinucleotide -> Nicotinamide adenine dinucleotide - reduced + Xanthosine 5'-phosphate  (chloroplast)
   Note: Evidence and GPR from Uniprot or BRENDA

31. IMP:NAD+ oxidoreductase (reversible) (R01130_REV)
   Nicotinamide adenine dinucleotide - reduced + Xanthosine 5'-phosphate -> H2O, water + H+, proton + Inosine 5-Monophosphate + Nicotinamide adenine dinucleotide  (chloroplast)
   Note: Evidence and GPR from Uniprot or BRENDA

32. ADP-ribose ribophosphohydrolase (R01054_EXP_1)
   H2O, water + ADP-ribose -> Adenosine 5-monophosphate + 4 H+, proton + D-Ribose 5-phosphate  (chloroplast)
   Genes: ATJea_2G41040
   Note: Imported from aragem model, gpr from Uniprot

33. adenosine aminohydrolase (R01560)
   H2O, water + H+, proton + Adenosine -> Inosine + Ammonia  (chloroplast)
   Note: Evidence and GPR from Uniprot or BRENDA

34. inosine ribohydrolase (R01770)
   H2O, water + Inosine -> Hypoxanthine + D-Ribose  (chloroplast)
   Note: Evidence and GPR from Uniprot or BRENDA

35. inosine:phosphate alpha-D-ribosyltransferase (R01863)
   Orthophosphate + 2 H+, proton + Inosine -> Hypoxanthine + alpha-D-Ribose 1-phosphate  (chloroplast)
   Note: Evidence and GPR from Uniprot or BRENDA

36. adenosine:phosphate alpha-D-ribosyltransferase (reversible) (R01561_REV)
   Adenine + alpha-D-Ribose 1-phosphate -> Orthophosphate + 2 H+, proton + Adenosine  (chloroplast)
   Note: Evidence and GPR from Uniprot or BRENDA

37. adenosine:phosphate alpha-D-ribosyltransferase (R01561)
   Orthophosphate + 2 H+, proton + Adenosine -> Adenine + alpha-D-Ribose 1-phosphate  (chloroplast)
   Note: Evidence and GPR from Uniprot or BRENDA

38. ATP:dGDP phosphotransferase (R01857)
   Adenosine 5-triphosphate + H+, proton + dGDP -> Adenosine 5-diphosphate + dGTP  (chloroplast)
   Genes: ATJea_5G62020

39. guanosine:phosphate alpha-D-ribosyltransferase (R02147)
   Orthophosphate + 2 H+, proton + Guanosine -> Guanine + alpha-D-Ribose 1-phosphate  (chloroplast)
   Note: Evidence and GPR from Uniprot or BRENDA

40. allantoate amidinohydrolase (decarboxylating) (R02423)
   H2O, water + H+, proton + Allantoate -> (S)-Ureidoglycine + CO2, carbon dioxide + Ammonia  (chloroplast)
   Note: Evidence and GPR from Uniprot or BRENDA

41. ureidoglycine aminohydrolase; (R05554)
   H2O, water + H+, proton + (S)-Ureidoglycine -> (S)-Ureidoglycolate + Ammonia  (chloroplast)
   Note: Evidence and GPR from Uniprot or BRENDA

42. ATP:dIDP phosphotransferase (R03530)
   Adenosine 5-triphosphate + H+, proton + dIDP -> Adenosine 5-diphosphate + dITP  (chloroplast)
   Genes: ATJea_5G62020

43. 1-(5-phospho-D-ribosyl)-5-amino-4-imidazolecarboxylate carboxy-lyase (R04209), EC 4.1.1.21
   H+, proton + 5-amino-1-(5-phosphonato-D-ribosyl)imidazolium-4-carboxylate -> 5-Aminoimidazole ribonucleotide + CO2, carbon dioxide  (chloroplast)
   Genes: ATJea_2G36650

44. ADP-ribose ribophosphohydrolase (R01054_EXP_2)
   H2O, water + ADP-ribose -> Adenosine 5-monophosphate + 4 H+, proton + D-Ribose 5-phosphate  (chloroplast)
   Genes: ATJea_4G18950
   Note: Imported from aragem model, gpr from Uniprot

45. 5-phosphoribosylamine:diphosphate phospho-alpha-D-ribosyltransferase (glutamate-amidating) (reversible) (R01072_REV_EXP_1), EC 2.4.2.14
   H2O, water + Glutamine + 5-Phosphoribosyl 1-pyrophosphate -> Diphosphate, Pyrophosphate + Glutamate + 5-phospho-beta-D-ribosylaminium  (chloroplast)
   Genes: ATJea_2G16670

46. 5-phosphoribosylamine:diphosphate phospho-alpha-D-ribosyltransferase (glutamate-amidating) (R01072_EXP_2), EC 2.4.2.14
   Diphosphate, Pyrophosphate + Glutamate + 5-phospho-beta-D-ribosylaminium -> H2O, water + Glutamine + 5-Phosphoribosyl 1-pyrophosphate  (chloroplast)
   Genes: ATJea_4G41760

47. 5-phosphoribosylamine:diphosphate phospho-alpha-D-ribosyltransferase (glutamate-amidating) (reversible) (R01072_REV_EXP_2), EC 2.4.2.14
   H2O, water + Glutamine + 5-Phosphoribosyl 1-pyrophosphate -> Diphosphate, Pyrophosphate + Glutamate + 5-phospho-beta-D-ribosylaminium  (chloroplast)
   Genes: ATJea_4G41760

48. 5-phosphoribosylamine:diphosphate phospho-alpha-D-ribosyltransferase (glutamate-amidating) (R01072_EXP_3), EC 2.4.2.14
   Diphosphate, Pyrophosphate + Glutamate + 5-phospho-beta-D-ribosylaminium -> H2O, water + Glutamine + 5-Phosphoribosyl 1-pyrophosphate  (chloroplast)
   Genes: ATJea_4G45750

49. 5-phosphoribosylamine:diphosphate phospho-alpha-D-ribosyltransferase (glutamate-amidating) (reversible) (R01072_REV_EXP_3), EC 2.4.2.14
   H2O, water + Glutamine + 5-Phosphoribosyl 1-pyrophosphate -> Diphosphate, Pyrophosphate + Glutamate + 5-phospho-beta-D-ribosylaminium  (chloroplast)
   Genes: ATJea_4G45750

50. rxn01375 (R01885)
   H2O, water + ADP-ribose -> Adenosine 5-monophosphate + 2 H+, proton + alpha-D-Ribose 1-phosphate  (chloroplast)
   Genes: ATJea_4G18950
   Note: Imported from aragem model, gpr from Uniprot

51. allantoate amidinohydrolase (R02422)
   H2O, water + Allantoate -> Urea + (S)-Ureidoglycolate  (chloroplast)
   Note: Evidence and GPR from Uniprot or BRENDA

52. (S)-allantoin amidohydrolase (R02425)
   H2O, water + (S)-Allantoin -> Allantoate  (chloroplast)
   Note: Evidence and GPR from Uniprot or BRENDA

53. ATP:dAMP phosphotransferase (R01547)
   Adenosine 5-triphosphate + dAMP -> Adenosine 5-diphosphate + dADP  (chloroplast)
   Genes: ATJea_5G35650

54. formate:N1-(5-phospho-beta-D-ribosyl)glycinamide ligase (ADP-forming) (R06974)
   Adenosine 5-triphosphate + Formate + 5-phosphoribosylglycineamide -> Adenosine 5-diphosphate + Orthophosphate + H+, proton + 5-phosphoribosyl-formylglycinamide  (chloroplast)
   Note: Evidence and GPR from Uniprot or BRENDA

55. N6-(1,2-dicarboxyethyl)AMP AMP-lyase (fumarate-forming) (R01083_EXP_1), EC 4.3.2.2
   adenylo-succinate -> Adenosine 5-monophosphate + Fumarate  (chloroplast)
   Genes: ATJea_1G41430

56. N6-(1,2-dicarboxyethyl)AMP AMP-lyase (fumarate-forming) (R01083_EXP_2), EC 4.3.2.2
   adenylo-succinate -> Adenosine 5-monophosphate + Fumarate  (chloroplast)
   Genes: ATJea_4G25610